Propanoate metabolism in Pseudomonas putida KT2440
Subsystem of RA4 (SystemsBioinformatics/pub-data), a genome-scale metabolic model of Pseudomonas putida KT2440. It holds 20 reactions and 38 genes.

- (2S,3R)-3-Hydroxybutane-1,2,3-tricarboxylate ⇌ Pyruvate + Succinate in the system. (2S,3R)-3-hydroxybutane-1,2,3-tricarboxylate pyruvate-lyase (succinate-forming) (EC 4.1.3.30), encoded by PP_1510 or PP_2334.
- ATP + CoA + Propanoate ⇌ ADP + Orthophosphate + Propanoyl-CoA in the system. Propanoate:CoA ligase (ADP-forming) (EC 6.2.1.13), encoded by PP_3724.
- NADP+ + Propanoyl-CoA ⇌ NADPH + H+ + Propenoyl-CoA in the system. propanoyl-CoA:NADP+ 2-oxidoreductase; (EC 1.3.1.84, 1.3.1.-), encoded by PP_5210 or PP_4760 or PP_2988.
- Propanoyl-CoA + Electron-transferring flavoprotein ⇌ Propenoyl-CoA + Reduced electron-transferring flavoprotein in the system. propanoyl-CoA:electron-transfer flavoprotein 2,3-oxidoreductase (EC 1.3.8.7), encoded by PP_3492 or PP_2216 or PP_3725 or PP_2039 or PP_2793 or PP_2437.
- Orthophosphate + Propanoyl-CoA ⇌ CoA + Propanoyl phosphate in the system. propanoyl-CoA:phosphate propanoyltransferase (EC 2.3.1.8, 2.3.1.222), encoded by PP_0774.
- CoA + Propionyladenylate ⇌ AMP + Propanoyl-CoA in the system. Propionyladenylate:CoA propionyltransferase (EC 6.2.1.1, 6.2.1.17), encoded by PP_4702 or PP_4487 or PP_2351 or PP_2213.
- CoA + 2-Methylcitrate ⇌ H2O + Oxaloacetate + Propanoyl-CoA in the system. propanoyl-CoA:oxaloacetate C-propanoyltransferase (thioester-hydrolysing, 1-carboxyethyl-forming); (EC 2.3.3.5), encoded by PP_2335.
- NAD+ + CoA + (S)-Methylmalonate semialdehyde ⇌ NADH + CO2 + H+ + Propanoyl-CoA in the system. (S)-Methylmalonate semialdehyde:NAD+ oxidoreductase (CoA-propanoylating) (EC 1.2.1.27), encoded by PP_4667 or PP_0597.
- ATP + Propanoate ⇌ Diphosphate + Propionyladenylate in the system. ATP:propanoate adenylyltransferase (EC 6.2.1.1, 6.2.1.17), encoded by PP_4702 or PP_4487 or PP_2351 or PP_2213.
- Acetate + Acetoacetyl-CoA ⇌ Acetyl-CoA + Acetoacetate in the system. acetoacetyl-CoA:acetate CoA-transferase (EC 2.8.3.8), encoded by PP_3123.
- NADH + H+ + Propanal → NAD+ + Propane-1-ol in the system. Propane-1,3-diol:NAD+ 1-oxidoreductase (EC 1.1.1.202), encoded by PP_2803 or PP_2682 or PP_2049.
- NADPH + H+ + Methylglyoxal → NADP+ + Hydroxyacetone in the system. aldose reductase (methylglyoxal) (EC 1.1.1.-), encoded by PP_2492.
- 2-Methylcitrate → H2O + (Z)-But-2-ene-1,2,3-tricarboxylate in the system. (2S,3S)-2-hydroxybutane-1,2,3-tricarboxylate hydro-lyase [(Z)-but-2-ene-1,2,3-tricarboxylate-forming] (EC 4.2.1.79), encoded by PP_2338.
- (2S,3R)-3-Hydroxybutane-1,2,3-tricarboxylate ⇌ H2O + (Z)-But-2-ene-1,2,3-tricarboxylate in the system. (2S,3R)-3-Hydroxybutane-1,2,3-tricarboxylate hydro-lyase (EC 4.2.1.99), encoded by PP_2339.
- NAD+ + Propan-2-ol ⇌ NADH + H+ + Acetone in the system. propan-2-ol:NAD+ oxidoreductase (EC 1.1.1.-), encoded by PP_3970 or PP_0545 or PP_2680.
- 2-Methylcitrate → H2O + 2-Methyl-trans-aconitate in the system. (2S,3S)-2-hydroxybutane-1,2,3-tricarboxylate hydro-lyase (2-methyl-trans-aconitate forming) (EC 4.2.1.117), encoded by PP_2112 or PP_2336.
- 2-Methyl-trans-aconitate → (Z)-But-2-ene-1,2,3-tricarboxylate in the system. R11264 (EC 5.2.1.-), encoded by PP_2337.
- Thiamin diphosphate + 2-Oxobutanoate → CO2 + 2-(alpha-Hydroxypropyl)thiamine diphosphate in the system. R10996 (EC 1.2.4.4), encoded by PP_0555 or PP_4401 or PP_4402 or PP_0554.
- Enzyme N6-(lipoyl)lysine + 2-(alpha-Hydroxypropyl)thiamine diphosphate → Thiamin diphosphate + Enzyme N6-(S-propyldihydrolipoyl)lysine in the system. R10997 (EC 1.2.4.4), encoded by PP_0555 or PP_4401 or PP_4402 or PP_0554.
- CoA + Enzyme N6-(S-propyldihydrolipoyl)lysine → Propanoyl-CoA + Enzyme N6-(dihydrolipoyl)lysine in the system. propanoyl-CoA:enzyme N6-(dihydrolipoyl)lysine S-propanoyltransferase (EC 2.3.1.168), encoded by PP_4403.

Genes: PP_1510, PP_2334, PP_5210, PP_4760, PP_2988, PP_3724, PP_0774, PP_4702, PP_4487, PP_2351, PP_2213, PP_2335, PP_4667, PP_0597, PP_3123, PP_2803, PP_2682, PP_2049, PP_2492, PP_2338, PP_2339, PP_3492, PP_2216, PP_3725, PP_2039, PP_2793, PP_2437, PP_3970, PP_0545, PP_2680, PP_0555, PP_4401, PP_4402, PP_0554, PP_4403, PP_2112, PP_2336, PP_2337